beta-Alanine metabolism - Ruegeria sp. TM1040
KEGG pathway sit00410
Organism: Ruegeria sp. TM1040 (Prokaryotes > Bacteria > Alphaproteobacteria > Ruegeria)
Genes are placed on KEGG's reference pathway by orthology. The organism may not use every step.
Class: Metabolism > Metabolism of other amino acids

Pyrimidine degradation, uracil => beta-alanine, thymine => 3-aminoisobutanoate (module M00046, complete in this genome)
Step 1: Uracil <=> 5,6-Dihydrouracil. 5,6-Dihydrouracil + NAD+ <=> Uracil + NADH + H+ (R00977, EC 1.3.1.1). Catalysed by dihydropyrimidine dehydrogenase (NAD+) subunit PreT: TM1040_1501; dihydropyrimidine dehydrogenase (NAD+) subunit PreA: TM1040_1500.
Step 2: 5,6-Dihydrouracil <=> 3-Ureidopropionate. 5,6-Dihydrouracil + H2O <=> 3-Ureidopropionate (R02269, EC 3.5.2.2). Catalysed by dihydropyrimidinase: TM1040_1497.
Step 3: 3-Ureidopropionate <=> beta-Alanine. 3-Ureidopropionate + H2O <=> beta-Alanine + CO2 + Ammonia (R00905, EC 3.5.1.6). Catalysed by beta-ureidopropionase / N-carbamoyl-L-amino-acid hydrolase: TM1040_1498.
Step 4: New starting compound: Thymine => (R)-5,6-Dihydrothymine. (R)-5,6-Dihydrothymine + NAD+ <=> Thymine + NADH + H+ (R11026, EC 1.3.1.1). Catalysed by dihydropyrimidine dehydrogenase (NAD+) subunit PreT: TM1040_1501; dihydropyrimidine dehydrogenase (NAD+) subunit PreA: TM1040_1500.
Step 5: (R)-5,6-Dihydrothymine => (R)-3-Ureidoisobutyrate. (R)-5,6-Dihydrothymine + H2O <=> (R)-3-Ureidoisobutyrate (R03055, EC 3.5.2.2). Catalysed by dihydropyrimidinase: TM1040_1497.
Step 6: (R)-3-Ureidoisobutyrate => (R)-3-Amino-2-methylpropanoate. (R)-3-Ureidoisobutyrate + H2O <=> (R)-3-Amino-2-methylpropanoate + CO2 + Ammonia (R04666, EC 3.5.1.6). Catalysed by beta-ureidopropionase / N-carbamoyl-L-amino-acid hydrolase: TM1040_1498.

Further reactions
- Propenoyl-CoA <=> 3-Hydroxypropionyl-CoA. 3-Hydroxypropionyl-CoA <=> Propenoyl-CoA + H2O (R03045, EC 4.2.1.17). Catalysed by 3-hydroxyacyl-CoA dehydrogenase / enoyl-CoA hydratase / 3-hydroxybutyryl-CoA epimerase: TM1040_1562.
- 3-Oxopropanoate => Acetyl-CoA. 3-Oxopropanoate + CoA + NAD+ <=> Acetyl-CoA + CO2 + NADH + H+ (R00705, EC 1.2.1.18, 1.2.1.27). Catalysed by malonate-semialdehyde dehydrogenase (acetylating) / methylmalonate-semialdehyde dehydrogenase: TM1040_1106.
- 3-Oxopropanoate => Acetyl-CoA. 3-Oxopropanoate + CoA + NADP+ <=> Acetyl-CoA + CO2 + NADPH + H+ (R00706, EC 1.2.1.18). Catalysed by malonate-semialdehyde dehydrogenase (acetylating) / methylmalonate-semialdehyde dehydrogenase: TM1040_1106.
- beta-Alanine <=> 3-Oxopropanoate. beta-Alanine + 2-Oxoglutarate <=> 3-Oxopropanoate + L-Glutamate (R00908, EC 2.6.1.19). Catalysed by 4-aminobutyrate aminotransferase: TM1040_3262.
- beta-Alanine => Pantothenate. ATP + (R)-Pantoate + beta-Alanine <=> AMP + Diphosphate + Pantothenate (R02473, EC 6.3.2.1). Catalysed by pantoate--beta-alanine ligase: TM1040_3439.
- 3-Aminopropanal => beta-Alanine. 3-Aminopropanal + NAD+ + H2O <=> beta-Alanine + NADH + H+ (R00904, EC 1.2.1.3). Catalysed by aldehyde dehydrogenase (NAD+): TM1040_0074, TM1040_0096, TM1040_0847, TM1040_3321.
- 4-Aminobutyraldehyde => 4-Aminobutanoate. 4-Aminobutyraldehyde + NAD+ + H2O <=> 4-Aminobutanoate + NADH + H+ (R02549, EC 1.2.1.3). Catalysed by aldehyde dehydrogenase (NAD+): TM1040_0074, TM1040_0096, TM1040_0847, TM1040_3321.

Modules complete in this genome
- Pyrimidine degradation, uracil => beta-alanine, thymine => 3-aminoisobutanoate (M00046)
